Ethylbenzene degradation in Bordetella parapertussis (strain Bpp5)
Subsystem of Path2Models BMID000000142348, a genome-scale metabolic model of Bordetella parapertussis (strain Bpp5). It holds 1 reaction and 3 genes.
The model assigns no subsystems; reactions are grouped by the KEGG pathway of their KEGG reaction, so a group may be only a fragment of its pathway. Arrows are two-way because the pipeline did not curate directions.

- H(+) + NADH(2-) + ethylbenzene + dioxygen <-> cis-1,2-dihydro-3-ethylcatechol + NAD(+) in the intracellular. R05440 (EC 1.14.12.-), encoded by BN117_0274 or BN117_1343 or BN117_1348.